Styrene degradation in Helicobacter pylori (strain Shi470)
Subsystem of Path2Models BMID000000141607, a genome-scale metabolic model of Helicobacter pylori (strain Shi470). It holds 4 reactions and 2 genes.
The model assigns no subsystems; reactions are grouped by the KEGG pathway of their KEGG reaction, so a group may be only a fragment of its pathway. Arrows are two-way because the pipeline did not curate directions.

reaction | equation | compartment | EC | gene rule | PMID
2-phenylacetamide amidohydrolase | H(+) + H2O + 2-phenylacetamide ⇌ H(+) + NH4(+) + phenylacetate | intracellular | 3.5.1.4 | HPSH_01525 | -
R05551 | H2O + acrylamide ⇌ acrylate + NH4(+) | intracellular | 3.5.1.4, 3.5.1.49 | HPSH_01525 or MetaCyc_GHHZ_304_MONOMER | -
Acrylonitrile aminohydrolase | H(+) + 2 H2O + acrylonitrile ⇌ H(+) + acrylate + NH4(+) | intracellular | 3.5.5.1, 3.5.5.5, 3.5.5.7 | - | -
acrylamide hydro-lyase | H2O + acrylonitrile ⇌ acrylamide | intracellular | 4.2.1.66, 4.2.1.84 | - | -